ABC transporters - Streptococcus pyogenes MGAS8232 (serotype M18)
KEGG pathway spm02010
Organism: Streptococcus pyogenes MGAS8232 (serotype M18) (Prokaryotes > Bacteria > Bacilli > Streptococcus)
Projected from a reference pathway through KEGG orthologs, so not all of it need apply to this organism.
Class: Environmental Information Processing > Membrane transport

## Interactions and regulation
  Key: -> activation, -| inhibition, => induced expression, =| repressed expression, --- binding, -+- dissociation, ..> indirect effect, -/- lost interaction, ... state change.
  Orthophosphate is linked to the complex of pstB1/pstB2 + pstA + pstC + pstS (relation type not given)
  L-Glutamine is linked to the complex of glnQ + glnH (relation type not given)
  Spermidine/Putrescine is linked to the complex of potA + potB + potC + potD (relation type not given)
  Fe3+ is linked to spyM18_1040 [afuA] (relation type not given)
  L-Cystine is linked to the complex of spyM18_1668 [tcyC] + spyM18_0963 [tcyB]/spyM18_1669 [tcyB] + spyM18_0312 [tcyA]/spyM18_0962 [tcyA] (relation type not given)
  L-Arginine/L-Lysine/L-Histidine is linked to the complex of spyM18_0837 [artP] + spyM18_1525 [artQ] + spyM18_1524 [artR] (relation type not given)
  Maltose/Maltodextrin is linked to spyM18_2040 [msmX] (relation type not given)
  Betaine/Choline/L-Proline is linked to the complex of spyM18_0181 [proV] + spyM18_0182 [proW] (relation type not given)
  Betaine/Choline/L-Proline is linked to the complex of spyM18_1093 [opuA] + spyM18_1094 [opuC] (relation type not given)
  Galactose oligosaccharide/Cyclomaltodextrin/Maltodextrin is linked to the complex of spyM18_2040 [msmX] + malG + malF + malE (relation type not given)
  L-Lysine is linked to the complex of spyM18_0263 [lysY] + spyM18_0264 [lysX1] (relation type not given)
  Melibiose/Raffinose/Isomaltotriose is linked to spyM18_2040 [msmX] (relation type not given)
  Mannitol/D-Sorbitol is linked to spyM18_2040 [msmX] (relation type not given)
  D-Methionine is linked to the complex of spyM18_0315 [metN] + spyM18_0316 [metI] + spyM18_0314 [metQ] (relation type not given)
  Sucrose/Maltose/alpha,alpha-Trehalose is linked to spyM18_2040 [msmX] (relation type not given)
  Aldotetraouronic acid is linked to the complex of spyM18_1599 [lplC] + spyM18_1601 [lplB] + spyM18_1598 [lplA] (relation type not given)
  Oligopeptide is linked to the complex of oppF + oppD + oppC + oppB + oppA (relation type not given)
  Cellobiose is linked to spyM18_2040 [msmX] (relation type not given)
  alpha-1,5-L-Arabinobiose/alpha-1,5-L-Arabinotriose/alpha-1,5-L-Arabinotetraose is linked to spyM18_2040 [msmX] (relation type not given)
  Chitobiose is linked to spyM18_2040 [msmX] (relation type not given)
  D-Glucose/D-Mannose is linked to spyM18_2040 [msmX] (relation type not given)
  Adenosine/Inosine/Uridine is linked to the complex of spyM18_0158 [bmpA]/spyM18_1180 [bmpA] + spyM18_1177 [nupC] + spyM18_1179 [nupA] + spyM18_1178 [nupB] (relation type not given)
  Zinc cation is linked to the complex of adrC + adrB + spyM18_0781 [znuA]/spyM18_2073 [znuA] (relation type not given)
  Fe2+/Fe3+/Copper is linked to the complex of mtsB + mtsC + mtsA (relation type not given)
  Biotin is linked to spyM18_0193 [bioY] (relation type not given)
  Biotin is linked to the complex of spyM18_1860 [ecfT]/spyM18_2228 [ecfT] + spyM18_2230 [ecfA1] + spyM18_0193 [bioY] + spyM18_2229 [ecfA2] (relation type not given)

## Genes
  spyM18_1040: putative periplasmic-iron-binding protein [K02012]
  potD (spyM18_1067): putative spermidine / putrescine ABC transporter (periplasmic transport protein) [K11069]
  potC (spyM18_1066): putative spermidine/putrescine ABC transporter (permease protein) [K11070]
  potB (spyM18_1065): putative spermidine / putrescine ABC transporter (permease protein) [K11071]
  potA (spyM18_1064): putative spermidine / putrescine ABC transporter [K11072; EC 7.6.2.11]
  spyM18_0182: putative glycine-betaine binding permease protein [K02001]
  spyM18_0181: putative glycine betaine/proline ABC transporter [K02000; EC 7.6.2.9]
  spyM18_1094: putative ABC transporter (binding protein) [K05845]
  spyM18_1093: putative ABC transporter (ATP-binding protein) [K05847; EC 7.6.2.9]
  spyM18_2040: multiple sugar-binding ABC transport system (ATP-binding protein) [K10112; EC 7.5.2.-]
  malE (spyM18_1314): putative maltose/maltodextrin-binding protein [K15770]
  malF (spyM18_1315): putative maltose/maltodextrin ABC transport system (permease) [K15771]
  malG (spyM18_1316): putative maltose/maltodextrin ABC transport system (permease) [K15772]
  spyM18_1598: conserved hypothetical protein [K17318]
  spyM18_1601: putative sugar-binding transport protein [K17319]
  spyM18_1599: putative sugar-binding transport protein [K17320]
  spyM18_1180: putative lipoprotein [K07335]
  spyM18_0158: putative ABC transporter [K07335]
  spyM18_1178: putative sugar ABC transporter (permease protein) [K23535]
  spyM18_1177: putative sugar ABC transporter (permease protein) [K23536]
  spyM18_1179: putative sugar ABC transporter (ATP-binding protein) [K23537]
  pstS (spyM18_1194): putative phosphate ABC transporter, periplasmic phosphate-binding protein [K02040]
  pstC (spyM18_1193): putative phosphate ABC transporter [K02037]
  pstA (spyM18_1192): putative phosphate ABC transporter (permease protein) [K02038]
  pstB1 (spyM18_1190): phosphate ABC transporter (ATP-binding protein) [K02036; EC 7.3.2.1]
  pstB2 (spyM18_1191): putative phosphate ABC transporter (ATP-binding protein) [K02036; EC 7.3.2.1]
  glnH (spyM18_1327): hypothetical protein [K10036, K10037]
  glnQ (spyM18_1328): putative ABC transporter (ATP-binding protein) [K10038; EC 7.4.2.1]
  spyM18_0962: putative ABC transporter (binding protein) [K02424]
  spyM18_0312: conserved hypothetical protein [K02424]
  spyM18_0963: putative ABC transporter (permease) [K10009]
  spyM18_1669: putative amino acid ABC transproter (permease protein) [K10009]
  spyM18_1668: putative amino acid ABC transport system (ATP-binding protein) [K10010; EC 7.4.2.1]
  spyM18_0837: putative ABC transporter (substrate-binding protein) [K23059]
  spyM18_1525: putative amino acid ABC transporter (permease protein) [K17077]
  spyM18_1524: putative amino acid ABC transporter (ATP-binding protein) [K23060; EC 7.4.2.1]
  spyM18_0264: putative glutamine-binding periplasmic protein [K17073]
  spyM18_0263: putative amino acid ABC transporter (ATP-binding protein) [K17076]
  spyM18_0314: conserved hypothetical protein [K02073]
  spyM18_0316: putative ABC transporter (permease protein) [K02072]
  spyM18_0315: putative ABC transporter (ATP-binding protein) [K02071]
  oppA (spyM18_0281): oligopeptide permease [K15580]
  oppB (spyM18_0282): oligopeptide permease [K15581]
  oppC (spyM18_0283): oligopeptide permease [K15582]
  oppD (spyM18_0284): oligopeptide permease [K15583]
  oppF (spyM18_0285): oligopeptide permease [K10823]
  spyM18_0781: putative adhesion protein [K09815]
  spyM18_2073: putative laminin adhesion [K09815]
  adrB (spyM18_0094): putative ABC transporter (permease) [K09816]
  adrC (spyM18_0093): ABC transporter (ATP-binding protein) [K09817; EC 7.2.2.20]
  mtsA (spyM18_0494): putative metal binding protein of ABC transporter (lipoprotein) [K11704]
  mtsC (spyM18_0498): integral membrane protein MtsC [K11705]
  mtsB (spyM18_0496): ATP-binding protein MtsB [K11706]
  spyM18_0193: putative biotin synthase [K03523]
  spyM18_2228: conserved hypothetical protein [K16785]
  spyM18_1860: conserved hypothetical protein [K16785]
  spyM18_2230: ABC transporter (ATP-binding protein) [K16786; EC 7.-.-.-]
  spyM18_2229: putative ABC transporter (ATP-binding protein) [K16787; EC 7.-.-.-]
  fts (spyM18_0707): putative cell-division protein [K09811]
  ftsE (spyM18_0706): putative cell-division ATP-binding protein [K09812]
  spyM18_0214: putative ABC transporter, ATP-binding protein [K18891]
  spyM18_0215: putative ABC transporter (ATP-binding protein) [K18892]
  spyM18_1108: putative ABC transporter (ATP-binding protein) [K18887]
  spyM18_1109: putative ABC transporter (ATP-binding protein) [K18888]
  spyM18_0543: putative transport ATP-binding protein [K20344]
